Estrogen metabolism in Homo sapiens
Subsystem of Generic genome-scale metabolic model of Homo sapiens (QuantitativeBiology/ai-hackathon-humangem), a genome-scale metabolic model of Homo sapiens. It holds 66 reactions and 65 genes.

reaction | equation | compartment | EC | gene rule | PMID
cytochrome P450 (testosterone) | 2 H+ + O2 + testosterone -> 19-hydroxytestosterone + H2O | cytosol | 1.14.14.1 | CYP19A1 | 34095690
cytochrome P450 (19-hydroxytestosterone) | 19-hydroxytestosterone + 2 H+ + O2 -> 19-oxo-testosterone + 2 H2O | cytosol | 1.14.14.1 | CYP19A1 | 34095690
cytochrome P450 (19-oxo-testosterone) | 19-oxo-testosterone + NADPH + O2 -> estradiol-17beta + formate + H2O + NADP+ | cytosol | 1.14.14.1 | CYP19A1 | 34095690
Estradiol-17beta:NADP+ 17-oxidoreductase | estrone + H+ + NADPH <-> estradiol-17beta + NADP+ | cytosol | 1.1.1.62 | HSD17B6 or HSD17B2 or HSD17B1 or HSD17B7 or HSD17B12 or HSD17B11 or HSD17B8 | 19027824
unspecific monooxygenase (estradiol-17beta) | estradiol-17beta + H+ + NADPH + O2 -> 2-hydroxyestradiol-17beta + H2O + NADP+ | cytosol | 1.14.14.1 | CYP3A43 or CYP2D6 or CYP3A5 or CYP2C18 or CYP2E1 or CYP2J2 or CYP19A1 or CYP1B1 or CYP2C9 or CYP2C8 or CYP1A1 or CYP1A2 or CYP4B1 or CYP3A4 or CYP3A7 or CYP2C19 or CYP2S1 or CYP4F11 or CYP4Z1 or CYP4F12 or CYP2B6 or CYP2F1 or CYP2A13 or CYP2A7 or CYP2A6 | 9380738
catechol O-methyltransferase (2-hydroxy-3-methoxy-17beta-estradiol) | 2-hydroxy-3-methoxy-17beta-estradiol + H+ + SAH <-> 2-hydroxyestradiol-17beta + SAM | cytosol | 2.1.1.6 | COMT or LRRC51 | 9380738, 11559542, 9380738, 11559542, 11559542, 9380738, 9380738, 11559542
catechol O-methyltransferase (2-hydroxyestradiol-17beta) | 2-hydroxyestradiol-17beta + SAM <-> 2-methoxyestradiol-17beta + H+ + SAH | cytosol | 2.1.1.6 | COMT or LRRC51 | 11559542
peroxidase (17beta-estradiol-2,3-semiquinone) | 17beta-estradiol-2,3-semiquinone + 2 H2O <-> 2-hydroxyestradiol-17beta + H+ + H2O2 | cytosol | 1.11.1.7, 1.11.1.8, 1.11.2.2 | MPO or TPO or PRDX6 or EPX or LPO | -
cytochrome P450 (estradiol-17beta) | estradiol-17beta + H+ + NADPH + O2 -> 4-hydroxy-17beta-estradiol + H2O + NADP+ | cytosol | 1.14.14.55 | CYP3A4 | 1449532, 9380738, 9380738, 1449532, 1449532, 9380738, 9380738, 1449532
catechol O-methyltransferase (4-hydroxy-17beta-estradiol) | 4-hydroxy-17beta-estradiol + SAM <-> 4-methoxy-17beta-estradiol + H+ + SAH | cytosol | 2.1.1.6 | COMT or LRRC51 | 9380738, 11559542, 11559542, 11559542, 11559542, 9380738, 9380738, 9380738
peroxidase (17beta-estradiol-3,4-semiquinone) | 17beta-estradiol-3,4-semiquinone + 2 H2O <-> 4-hydroxy-17beta-estradiol + H2O2 | cytosol | 1.11.1.7, 1.11.1.8, 1.11.2.2 | MPO or TPO or PRDX6 or EPX or LPO | -
19-hydroxyandrostenedione,NADPH-hemoprotein reductase:oxygen 19-oxidoreductase | 4-androstene-3,17-dione + 2 H+ + O2 -> 19-hydroxyandrostenedione + H2O | cytosol | 1.14.14.1 | CYP19A1 | 34095690
cytochrome P450 (19-hydroxyandrostenedione) | 19-hydroxyandrostenedione + 2 H+ + O2 -> 19-oxoandrostenedione + 2 H2O | cytosol | 1.14.14.1 | CYP19A1 | 34095690
cytochrome P450 (19-oxoandrostenedione) | 19-oxoandrostenedione + NADPH + O2 -> estrone + formate + H2O + NADP+ | cytosol | 1.14.14.1 | CYP19A1 | 34095690
3'-Phosphoadenylylsulfate:estrone 3-sulfotransferase | estrone + PAPS -> estrone 3-sulfate + H+ + PAP | cytosol | 2.8.2.4 | SULT1E1 or SULT1A1 or SULT1A3 | -
Estrone 3-sulfate sulfohydrolase | estrone 3-sulfate + H2O -> estrone + H+ + sulfate | cytosol | 3.1.6.1, 3.1.6.2 | STS | 37951289
cytochrome P450 (estrone) | estrone + H+ + NADPH + O2 -> 4-hydroxyestrone + H2O + NADP+ | cytosol | 1.14.14.55 | CYP3A4 | 9380738, 1449532, 9380738, 9380738, 9380738, 1449532, 1449532, 1449532
catechol O-methyltransferase (4-hydroxyestrone) | 4-hydroxyestrone + SAM <-> 4-methoxyestrone + H+ + SAH | cytosol | 2.1.1.6 | COMT or LRRC51 | 9380738, 11559542, 11559542, 11559542, 9380738, 11559542, 9380738, 9380738
peroxidase (4-hydroxyestrone) | 4-hydroxyestrone + H+ + H2O2 <-> estrone-3,4-semiquinone + 2 H2O | cytosol | 1.11.1.7, 1.11.1.8, 1.11.2.2 | MPO or TPO or PRDX6 or EPX or LPO | -
estrone-3,4-semiquinone to estrone-3,4-quinone conversion | estrone-3,4-semiquinone + O2 -> estrone-3,4-quinone + H+ + O2- | cytosol | - | - | 9380738, 9380738, 9380738
glutathione transferase (4-hydroxyestrone-2-S-glutathione) | 4-hydroxyestrone-2-S-glutathione <-> estrone-3,4-quinone + GSH | cytosol | 2.5.1.18 | MGST1 or GSTO2 or GSTP1 or MGST2 or GSTZ1 or GSTT2B or GSTM1 or GSTM5 or GSTM3 or MGST3 or GSTO1 or HPGDS or GSTM4 or GSTA4 or GSTA3 or GSTA5 or GSTK1 or GSTM2 or GSTA1 or GSTA2 | 9380738, 12119004, 12119004, 12119004, 9380738, 12119004, 9380738, 9380738
glutathione transferase (2-hydroxyestrone-1-S-glutathione) | 2-hydroxyestrone-1-S-glutathione <-> estrone-2,3-quinone + GSH | cytosol | 2.5.1.18 | MGST1 or GSTO2 or GSTP1 or MGST2 or GSTZ1 or GSTT2B or GSTM1 or GSTM5 or GSTM3 or MGST3 or GSTO1 or HPGDS or GSTM4 or GSTA4 or GSTA3 or GSTA5 or GSTK1 or GSTM2 or GSTA1 or GSTA2 | 9380738, 12119004, 12119004, 12119004, 12119004, 9380738, 9380738, 9380738
glutathione transferase (2-hydroxyestrone-4-S-glutathione) | 2-hydroxyestrone-4-S-glutathione <-> estrone-2,3-quinone + GSH | cytosol | 2.5.1.18 | MGST1 or GSTO2 or GSTP1 or MGST2 or GSTZ1 or GSTT2B or GSTM1 or GSTM5 or GSTM3 or MGST3 or GSTO1 or HPGDS or GSTM4 or GSTA4 or GSTA3 or GSTA5 or GSTK1 or GSTM2 or GSTA1 or GSTA2 | 9380738
glutathione transferase (17beta-estradiol-3,4-quinone) | 17beta-estradiol-3,4-quinone + GSH <-> 4-hydroxy-17beta-estradiol-2-S-glutathione | cytosol | 2.5.1.18 | MGST1 or GSTO2 or GSTP1 or MGST2 or GSTZ1 or GSTT2B or GSTM1 or GSTM5 or GSTM3 or MGST3 or GSTO1 or HPGDS or GSTM4 or GSTA4 or GSTA3 or GSTA5 or GSTK1 or GSTM2 or GSTA1 or GSTA2 | 12119004, 9380738, 9380738, 12119004, 9380738, 12119004, 9380738, 12119004
glutathione transferase (17beta-estradiol-2,3-quinone) | 17beta-estradiol-2,3-quinone + GSH <-> 2-hydroxy-17beta-estradiol-4-S-glutathione | cytosol | 2.5.1.18 | MGST1 or GSTO2 or GSTP1 or MGST2 or GSTZ1 or GSTT2B or GSTM1 or GSTM5 or GSTM3 or MGST3 or GSTO1 or HPGDS or GSTM4 or GSTA4 or GSTA3 or GSTA5 or GSTK1 or GSTM2 or GSTA1 or GSTA2 | 9705753
glutathione transferase (17beta-estradiol-2,3-quinone) | 17beta-estradiol-2,3-quinone + GSH <-> 2-hydroxy-17beta-estradiol-1-S-glutathione | cytosol | 2.5.1.18 | MGST1 or GSTO2 or GSTP1 or MGST2 or GSTZ1 or GSTT2B or GSTM1 or GSTM5 or GSTM3 or MGST3 or GSTO1 or HPGDS or GSTM4 or GSTA4 or GSTA3 or GSTA5 or GSTK1 or GSTM2 or GSTA1 or GSTA2 | 9380738
unspecific monooxygenase (estrone) | estrone + H+ + NADPH + O2 -> 16alpha-hydroxyestrone + H2O + NADP+ | cytosol | 1.14.14.1 | CYP3A43 or CYP2D6 or CYP3A5 or CYP2E1 or CYP2J2 or CYP19A1 or CYP1B1 or CYP2C9 or CYP2C8 or CYP1A1 or CYP1A2 or CYP4B1 or CYP2U1 or CYP3A4 or CYP3A7 or CYP2C19 or CYP2S1 or CYP4F11 or CYP4F8 or CYP2B6 or CYP2F1 or CYP2A13 or CYP2A7 or CYP2A6 | 12038704, 10337002
cytochrome P450 (estrone) | estrone + H+ + NADPH + O2 -> 2-hydroxyestrone + H2O + NADP+ | cytosol | 1.14.14.55 | CYP3A4 | 9380738, 1449532, 9380738, 1449532, 9380738, 1449532, 9380738, 1449532
S-adenosyl-L-methionine:2-Hydroxyestrone O-methyltransferase | 2-hydroxyestrone + SAM <-> 2-methoxyestrone + H+ + SAH | cytosol | 2.1.1.6 | COMT or LRRC51 | 11559542, 9380738, 11559542, 9380738, 9380738, 11559542, 11559542, 9380738
catechol O-methyltransferase (2-hydroxy-3-methoxyestrone) | 2-hydroxy-3-methoxyestrone + H+ + SAH <-> 2-hydroxyestrone + SAM | cytosol | 2.1.1.6 | COMT or LRRC51 | 9380738, 9380738, 11559542, 11559542, 9380738, 9380738, 11559542, 11559542
peroxidase (2-hydroxyestrone) | 2-hydroxyestrone + H+ + H2O2 <-> estrone-2,3-semiquinone + 2 H2O | cytosol | 1.11.1.7, 1.11.1.8, 1.11.2.2 | MPO or TPO or PRDX6 or EPX or LPO | -
estrone-2,3-semiquinone to estrone-2,3-quinone conversion | estrone-2,3-semiquinone + O2 -> estrone-2,3-quinone + H+ + O2- | cytosol | - | - | 9380738, 9380738, 9380738
unspecific monooxygenase (estradiol-17beta) | estradiol-17beta + H+ + NADPH + O2 -> 2-hydroxyestradiol-17beta + H2O + NADP+ | endoplasmic reticulum | 1.14.14.1 | CYP3A43 or CYP2D6 or CYP3A5 or CYP2E1 or CYP19A1 or CYP1B1 or CYP2C9 or CYP2C8 or CYP1A1 or CYP1A2 or CYP4B1 or CYP2U1 or CYP3A4 or CYP3A7 or CYP2C19 or CYP2S1 or CYP4F11 or CYP4Z1 or CYP4F12 or CYP4F8 or CYP2B6 or CYP2F1 or CYP2A13 or CYP2A7 or CYP2A6 | 9380738
cytochrome P450 (estradiol-17beta) | estradiol-17beta + H+ + NADPH + O2 -> 4-hydroxy-17beta-estradiol + H2O + NADP+ | endoplasmic reticulum | 1.14.14.55 | CYP3A4 | 1449532, 9380738, 9380738, 1449532, 1449532, 9380738, 9380738, 1449532
cytochrome P450 (estrone) | estrone + H+ + NADPH + O2 -> 4-hydroxyestrone + H2O + NADP+ | lysosome | 1.14.14.55 | CYP3A4 | 9380738, 1449532, 9380738, 9380738, 9380738, 1449532, 1449532, 1449532
peroxidase (4-hydroxyestrone) | 4-hydroxyestrone + H+ + H2O2 <-> estrone-3,4-semiquinone + 2 H2O | lysosome | 1.11.1.7, 1.11.1.8, 1.11.2.2 | MPO or PRDX6 or EPX or LPO | -
cytochrome P450 (estrone) | estrone + H+ + NADPH + O2 -> 4-hydroxyestrone + H2O + NADP+ | endoplasmic reticulum | 1.14.14.55 | CYP3A4 | 9380738, 1449532, 9380738, 9380738, 9380738, 1449532, 1449532, 1449532
peroxidase (4-hydroxyestrone) | 4-hydroxyestrone + H+ + H2O2 <-> estrone-3,4-semiquinone + 2 H2O | endoplasmic reticulum | 1.11.1.7, 1.11.1.8, 1.11.2.2 | MPO or TPO or PRDX6 or EPX or LPO | -
unspecific monooxygenase (estrone) | estrone + H+ + NADPH + O2 -> 16alpha-hydroxyestrone + H2O + NADP+ | endoplasmic reticulum | 1.14.14.1 | CYP3A43 or CYP2D6 or CYP3A5 or CYP2C18 or CYP2E1 or CYP2J2 or CYP19A1 or CYP1B1 or CYP2C9 or CYP2C8 or CYP1A1 or CYP1A2 or CYP4B1 or CYP3A4 or CYP3A7 or CYP2C19 or CYP2S1 or CYP4F11 or CYP4Z1 or CYP2B6 or CYP2F1 or CYP2A13 or CYP2A7 or CYP2A6 | 12038704, 10337002
cytochrome P450 (estrone) | estrone + H+ + NADPH + O2 -> 2-hydroxyestrone + H2O + NADP+ | lysosome | 1.14.14.55 | CYP3A4 | 9380738, 1449532, 9380738, 1449532, 9380738, 1449532, 9380738, 1449532
peroxidase (2-hydroxyestrone) | 2-hydroxyestrone + H+ + H2O2 <-> estrone-2,3-semiquinone + 2 H2O | lysosome | 1.11.1.7, 1.11.1.8, 1.11.2.2 | MPO or TPO or PRDX6 or EPX or LPO | -
cytochrome P450 (estrone) | estrone + H+ + NADPH + O2 -> 2-hydroxyestrone + H2O + NADP+ | endoplasmic reticulum | 1.14.14.55 | CYP3A4 | 9380738, 1449532, 9380738, 1449532, 9380738, 1449532, 9380738, 1449532
S-adenosyl-L-methionine:2-Hydroxyestrone O-methyltransferase | 2-hydroxyestrone + SAM <-> 2-methoxyestrone + H+ + SAH | endoplasmic reticulum | 2.1.1.6 | COMT or LRRC51 | 11559542, 9380738, 11559542, 9380738, 9380738, 11559542, 11559542, 9380738
peroxidase (2-hydroxyestrone) | 2-hydroxyestrone + H+ + H2O2 <-> estrone-2,3-semiquinone + 2 H2O | endoplasmic reticulum | 1.11.1.7, 1.11.1.8, 1.11.2.2 | MPO or TPO or PRDX6 or EPX or LPO | -
glutathione transferase (2-hydroxyestrone-1-S-glutathione) | 2-hydroxyestrone-1-S-glutathione <-> estrone-2,3-quinone + GSH | mitochondria | 2.5.1.18 | MGST1 or GSTO2 or GSTP1 or MGST2 or GSTZ1 or GSTT2B or GSTM1 or GSTM5 or GSTM3 or MGST3 or GSTO1 or HPGDS or GSTM4 or GSTA4 or GSTA3 or GSTA5 or GSTK1 or GSTM2 or GSTA1 or GSTA2 | 9380738, 12119004, 12119004, 12119004, 12119004, 9380738, 9380738, 9380738
glutathione transferase (2-hydroxyestrone-4-S-glutathione) | 2-hydroxyestrone-4-S-glutathione <-> estrone-2,3-quinone + GSH | mitochondria | 2.5.1.18 | MGST1 or GSTO2 or GSTP1 or MGST2 or GSTZ1 or GSTT2B or GSTM1 or GSTM5 or GSTM3 or MGST3 or GSTO1 or HPGDS or GSTM4 or GSTA4 or GSTA3 or GSTA5 or GSTK1 or GSTM2 or GSTA1 or GSTA2 | 9380738
glutathione transferase (4-hydroxyestrone-2-S-glutathione) | 4-hydroxyestrone-2-S-glutathione <-> estrone-3,4-quinone + GSH | mitochondria | 2.5.1.18 | MGST1 or GSTO2 or GSTP1 or MGST2 or GSTZ1 or GSTT2B or GSTM1 or GSTM5 or GSTM3 or MGST3 or GSTO1 or HPGDS or GSTM4 or GSTA4 or GSTA3 or GSTA5 or GSTK1 or GSTM2 or GSTA1 or GSTA2 | 9380738, 12119004, 12119004, 12119004, 9380738, 12119004, 9380738, 9380738
glutathione transferase (17beta-estradiol-3,4-quinone) | 17beta-estradiol-3,4-quinone + GSH <-> 4-hydroxy-17beta-estradiol-2-S-glutathione | mitochondria | 2.5.1.18 | MGST1 or GSTO2 or GSTP1 or MGST2 or GSTZ1 or GSTT2B or GSTM1 or GSTM5 or GSTM3 or MGST3 or GSTO1 or HPGDS or GSTM4 or GSTA4 or GSTA3 or GSTA5 or GSTK1 or GSTM2 or GSTA1 or GSTA2 | 12119004, 9380738, 9380738, 12119004, 9380738, 12119004, 9380738, 12119004
glutathione transferase (17beta-estradiol-2,3-quinone) | 17beta-estradiol-2,3-quinone + GSH <-> 2-hydroxy-17beta-estradiol-4-S-glutathione | mitochondria | 2.5.1.18 | MGST1 or GSTO2 or GSTP1 or MGST2 or GSTZ1 or GSTT2B or GSTM1 or GSTM5 or GSTM3 or MGST3 or GSTO1 or HPGDS or GSTM4 or GSTA4 or GSTA3 or GSTA5 or GSTK1 or GSTM2 or GSTA1 or GSTA2 | 9705753
glutathione transferase (17beta-estradiol-2,3-quinone) | 17beta-estradiol-2,3-quinone + GSH <-> 2-hydroxy-17beta-estradiol-1-S-glutathione | mitochondria | 2.5.1.18 | MGST1 or GSTO2 or GSTP1 or MGST2 or GSTZ1 or GSTT2B or GSTM1 or GSTM5 or GSTM3 or MGST3 or GSTO1 or HPGDS or GSTM4 or GSTA4 or GSTA3 or GSTA5 or GSTK1 or GSTM2 or GSTA1 or GSTA2 | 9380738
glutathione transferase (2-hydroxyestrone-1-S-glutathione) | 2-hydroxyestrone-1-S-glutathione <-> estrone-2,3-quinone + GSH | endoplasmic reticulum | 2.5.1.18 | MGST1 or GSTO2 or GSTP1 or MGST2 or GSTZ1 or GSTT2B or GSTM1 or GSTM5 or GSTM3 or MGST3 or GSTO1 or HPGDS or GSTM4 or GSTA4 or GSTA3 or GSTA5 or GSTK1 or GSTM2 or GSTA1 or GSTA2 | 9380738, 12119004, 12119004, 12119004, 12119004, 9380738, 9380738, 9380738
glutathione transferase (2-hydroxyestrone-4-S-glutathione) | 2-hydroxyestrone-4-S-glutathione <-> estrone-2,3-quinone + GSH | endoplasmic reticulum | 2.5.1.18 | MGST1 or GSTO2 or GSTP1 or MGST2 or GSTZ1 or GSTT2B or GSTM1 or GSTM5 or GSTM3 or MGST3 or GSTO1 or HPGDS or GSTM4 or GSTA4 or GSTA3 or GSTA5 or GSTK1 or GSTM2 or GSTA1 or GSTA2 | 9380738
glutathione transferase (4-hydroxyestrone-2-S-glutathione) | 4-hydroxyestrone-2-S-glutathione <-> estrone-3,4-quinone + GSH | endoplasmic reticulum | 2.5.1.18 | MGST1 or GSTO2 or GSTP1 or MGST2 or GSTZ1 or GSTT2B or GSTM1 or GSTM5 or GSTM3 or MGST3 or GSTO1 or HPGDS or GSTM4 or GSTA4 or GSTA3 or GSTA5 or GSTK1 or GSTM2 or GSTA1 or GSTA2 | 9380738, 12119004, 12119004, 12119004, 9380738, 12119004, 9380738, 9380738
glutathione transferase (17beta-estradiol-3,4-quinone) | 17beta-estradiol-3,4-quinone + GSH <-> 4-hydroxy-17beta-estradiol-2-S-glutathione | endoplasmic reticulum | 2.5.1.18 | MGST1 or GSTO2 or GSTP1 or MGST2 or GSTZ1 or GSTT2B or GSTM1 or GSTM5 or GSTM3 or MGST3 or GSTO1 or HPGDS or GSTM4 or GSTA4 or GSTA3 or GSTA5 or GSTK1 or GSTM2 or GSTA1 or GSTA2 | 12119004, 9380738, 9380738, 12119004, 9380738, 12119004, 9380738, 12119004
glutathione transferase (17beta-estradiol-2,3-quinone) | 17beta-estradiol-2,3-quinone + GSH <-> 2-hydroxy-17beta-estradiol-4-S-glutathione | endoplasmic reticulum | 2.5.1.18 | MGST1 or GSTO2 or GSTP1 or MGST2 or GSTZ1 or GSTT2B or GSTM1 or GSTM5 or GSTM3 or MGST3 or GSTO1 or HPGDS or GSTM4 or GSTA4 or GSTA3 or GSTA5 or GSTK1 or GSTM2 or GSTA1 or GSTA2 | 9705753
glutathione transferase (17beta-estradiol-2,3-quinone) | 17beta-estradiol-2,3-quinone + GSH <-> 2-hydroxy-17beta-estradiol-1-S-glutathione | endoplasmic reticulum | 2.5.1.18 | MGST1 or GSTO2 or GSTP1 or MGST2 or GSTZ1 or GSTT2B or GSTM1 or GSTM5 or GSTM3 or MGST3 or GSTO1 or HPGDS or GSTM4 or GSTA4 or GSTA3 or GSTA5 or GSTK1 or GSTM2 or GSTA1 or GSTA2 | 9380738
glutathione transferase (2-hydroxyestrone-1-S-glutathione) | 2-hydroxyestrone-1-S-glutathione <-> estrone-2,3-quinone + GSH | peroxisome | 2.5.1.18 | MGST1 or GSTO2 or GSTP1 or MGST2 or GSTZ1 or GSTT2B or GSTM1 or GSTM5 or GSTM3 or MGST3 or GSTO1 or HPGDS or GSTM4 or GSTA4 or GSTA3 or GSTA5 or GSTK1 or GSTM2 or GSTA1 or GSTA2 | 9380738, 12119004, 12119004, 12119004, 12119004, 9380738, 9380738, 9380738
glutathione transferase (2-hydroxyestrone-4-S-glutathione) | 2-hydroxyestrone-4-S-glutathione <-> estrone-2,3-quinone + GSH | peroxisome | 2.5.1.18 | MGST1 or GSTO2 or GSTP1 or MGST2 or GSTZ1 or GSTT2B or GSTM1 or GSTM5 or GSTM3 or MGST3 or GSTO1 or HPGDS or GSTM4 or GSTA4 or GSTA3 or GSTA5 or GSTK1 or GSTM2 or GSTA1 or GSTA2 | 9380738
glutathione transferase (4-hydroxyestrone-2-S-glutathione) | 4-hydroxyestrone-2-S-glutathione <-> estrone-3,4-quinone + GSH | peroxisome | 2.5.1.18 | MGST1 or GSTO2 or GSTP1 or MGST2 or GSTZ1 or GSTT2B or GSTM1 or GSTM5 or GSTM3 or MGST3 or GSTO1 or HPGDS or GSTM4 or GSTA4 or GSTA3 or GSTA5 or GSTK1 or GSTM2 or GSTA1 or GSTA2 | 9380738, 12119004, 12119004, 12119004, 9380738, 12119004, 9380738, 9380738
glutathione transferase (17beta-estradiol-3,4-quinone) | 17beta-estradiol-3,4-quinone + GSH <-> 4-hydroxy-17beta-estradiol-2-S-glutathione | peroxisome | 2.5.1.18 | MGST1 or GSTO2 or GSTP1 or MGST2 or GSTZ1 or GSTT2B or GSTM1 or GSTM5 or GSTM3 or MGST3 or GSTO1 or HPGDS or GSTM4 or GSTA4 or GSTA3 or GSTA5 or GSTK1 or GSTM2 or GSTA1 or GSTA2 | 12119004, 9380738, 9380738, 12119004, 9380738, 12119004, 9380738, 12119004
glutathione transferase (17beta-estradiol-2,3-quinone) | 17beta-estradiol-2,3-quinone + GSH <-> 2-hydroxy-17beta-estradiol-4-S-glutathione | peroxisome | 2.5.1.18 | MGST1 or GSTO2 or GSTP1 or MGST2 or GSTZ1 or GSTT2B or GSTM1 or GSTM5 or GSTM3 or MGST3 or GSTO1 or HPGDS or GSTM4 or GSTA4 or GSTA3 or GSTA5 or GSTK1 or GSTM2 or GSTA1 or GSTA2 | 9705753
glutathione transferase (17beta-estradiol-2,3-quinone) | 17beta-estradiol-2,3-quinone + GSH <-> 2-hydroxy-17beta-estradiol-1-S-glutathione | peroxisome | 2.5.1.18 | MGST1 or GSTO2 or GSTP1 or MGST2 or GSTZ1 or GSTT2B or GSTM1 or GSTM5 or GSTM3 or MGST3 or GSTO1 or HPGDS or GSTM4 or GSTA4 or GSTA3 or GSTA5 or GSTK1 or GSTM2 or GSTA1 or GSTA2 | 9380738
peroxidase (17beta-estradiol-3,4-semiquinone) | 17beta-estradiol-3,4-semiquinone + 2 H2O <-> 4-hydroxy-17beta-estradiol + H2O2 | lysosome | 1.11.1.7, 1.11.1.8, 1.11.2.2 | MPO or PRDX6 or EPX or LPO | -
17beta-estradiol-3,4-semiquinone to 17beta-estradiol-3,4-quinone conversion | 17beta-estradiol-3,4-semiquinone + O2 -> 17beta-estradiol-3,4-quinone + O2- | cytosol | - | - | 9380738, 9380738, 9380738
peroxidase (17beta-estradiol-2,3-semiquinone) | 17beta-estradiol-2,3-semiquinone + 2 H2O <-> 2-hydroxyestradiol-17beta + H+ + H2O2 | lysosome | 1.11.1.7, 1.11.1.8, 1.11.2.2 | MPO or TPO or PRDX6 or EPX or LPO | -
17beta-estradiol-2,3-semiquinone to 17beta-estradiol-2,3-quinone conversion | 17beta-estradiol-2,3-semiquinone + O2 -> 17beta-estradiol-2,3-quinone + H+ + O2- | cytosol | - | - | 9380738, 9380738, 9380738

Genes: CYP19A1, HSD17B6, HSD17B2, HSD17B1, HSD17B7, HSD17B12, HSD17B11, HSD17B8, SULT1E1, SULT1A1, SULT1A3, STS, CYP3A43, CYP2D6, CYP3A5, CYP2C18, CYP2E1, CYP2J2, CYP1B1, CYP2C9, CYP2C8, CYP1A1, CYP1A2, CYP4B1, CYP3A4, CYP3A7, CYP2C19, CYP2S1, CYP4F11, CYP4Z1, CYP4F12, CYP2B6, CYP2F1, CYP2A13, CYP2A7, CYP2A6, CYP2U1, CYP4F8, COMT, LRRC51, MPO, TPO, PRDX6, EPX, LPO, MGST1, GSTO2, GSTP1, MGST2, GSTZ1, GSTT2B, GSTM1, GSTM5, GSTM3, MGST3, GSTO1, HPGDS, GSTM4, GSTA4, GSTA3, GSTA5, GSTK1, GSTM2, GSTA1, GSTA2